One subsystem of Model Exported from COBRA Toolbox (emilpaulitz/PCM), a genome-scale metabolic model of an organism or community that the file does not name: 4 reactions and 6 genes.

- O2, oxygen [chloroplast] + 2 H+, proton [chloroplast] + 2 Reduced ferredoxin [chloroplast] + [GP0401] PG(18:1(9Z)/16:0), prokaryotic [chloroplastMembrane] -> 2 H2O, water [chloroplast] + 2 Oxidized ferredoxin [chloroplast] + [GP0401] PG(18:1(9Z)/16:1(3E)), prokaryotic [chloroplastMembrane]. palmitoyl-glycerolipid 3-E-desaturase (EC 1.14.19.43), encoded by ATTaz_0_2G22600 or ATTaz_0_4G34150.
- H2O, water [chloroplast] + [GP0501] PGP(18:1(9Z)/16:0), prokaryotic [chloroplastMembrane] -> Orthophosphate [chloroplast] + [GP0401] PG(18:1(9Z)/16:0), prokaryotic [chloroplastMembrane]. phosphatidylglycerol-phosphate phosphatase (EC 3.1.3.27), encoded by ATTaz_0_3G54110.
- O2, oxygen [chloroplast] + 2 H+, proton [chloroplast] + 2 Reduced ferredoxin [chloroplast] + [GP0401] PG(18:1(9Z)/16:1(3E)), prokaryotic [chloroplastMembrane] -> 2 H2O, water [chloroplast] + 2 Oxidized ferredoxin [chloroplast] + [GP0401] PG(18:2(9Z,12Z)/16:1(3E)), prokaryotic [chloroplastMembrane]. omega-6 fatty acid desaturase, chloroplastic (EC 1.14.19.23), encoded by ATTaz_0_4G38050.
- O2, oxygen [chloroplast] + 2 H+, proton [chloroplast] + 2 Reduced ferredoxin [chloroplast] + [GP0401] PG(18:2(9Z,12Z)/16:1(3E)), prokaryotic [chloroplastMembrane] -> 2 H2O, water [chloroplast] + 2 Oxidized ferredoxin [chloroplast] + [GP0401] PG(18:3(9Z,12Z,15Z)/16:1(3E)), prokaryotic [chloroplastMembrane]. sn-2 acyl-lipid omega-3 desaturase, chloroplastic (EC 1.14.19.35), encoded by ATTaz_0_3G20180 or ATTaz_0_5G14410. PMID 15545277.

Subsystem: phosphatidylglycerol synthesis, chloroplast